Path2Models BMID000000141360: Phosphonate and phosphinate metabolism
Organism: Flavobacterium columnare (strain ATCC 49512 / CIP 103533 / TG 44/87)
3 reactions and 3 genes.
The model assigns no subsystems; reactions are grouped by the KEGG pathway of their KEGG reaction, so a group may be only a fragment of its pathway. Arrows are two-way because the pipeline did not curate directions.

reaction | equation | compartment | EC | gene rule | PMID
Phosphonoacetate phosphonohydrolase | H2O + hydrogen phosphonatoacetate(2-) ⇌ H(+) + acetate + phosphate | intracellular | 3.11.1.2 | FCOL_08025 | -
acetyl-CoA:demethylphosphinothricin N-acetyltransferase | H(+) + CoA + N-acetyl demethylphosphinothricin ⇌ acetyl-CoA(4-) + demethyl-phosphinothricin | intracellular | 2.3.1.- | FCOL_07295 | -
alpha-D-Ribose-1,2-cyclic-phosphate-5-phosphate + H2O <=> D-Ribose 1,5-bisphosphate | kegg_C20440 + H2O ⇌ alpha-D-ribose 1,5-bisphosphate | intracellular | 3.1.4.55 | FCOL_06040 | -

Genes: FCOL_08025, FCOL_07295, FCOL_06040